C5-Branched dibasic acid metabolism in Escherichia coli O127:H6 (strain E2348/69 / EPEC)
Subsystem of Path2Models BMID000000140531, a genome-scale metabolic model of Escherichia coli O127:H6 (strain E2348/69 / EPEC). It holds 8 reactions and 21 genes.
The model assigns no subsystems; reactions are grouped by the KEGG pathway of their KEGG reaction, so a group may be only a fragment of its pathway. Arrows are two-way because the pipeline did not curate directions.

- H2O + citraconate(2-) <=> D-erythro-3-methylmalate(2-) in the intracellular. R03898 (EC 4.2.1.35), encoded by E2348C_0076 or E2348C_0077. KEGG R03898.
- NADH(2-) + CO(2) + 2-oxobutanoate <=> D-erythro-3-methylmalate(2-) + NAD(+) in the intracellular. (2R,3S)-3-methylmalate:NAD+ oxidoreductase (EC 1.1.1.85, 1.1.1.n5), encoded by E2348C_0078. KEGG R00994.
- H2O + citraconate(2-) <=> D-citramalate(2-) in the intracellular. (R)-2-Methylmalate hydro-lyase (EC 4.2.1.35), encoded by E2348C_0076 or E2348C_0077. KEGG R03896.
- H(+) + 2 pyruvate <=> CO(2) + 2-acetyllactate in the intracellular. pyruvate:pyruvate acetaldehydetransferase (decarboxylating) (EC 2.2.1.6, 4.1.3.18), encoded by E2348C_0082 or E2348C_0083 or E2348C_3985 or E2348C_3986 or E2348C_4070 or E2348C_4071 or MetaCyc_GJAO_85_MONOMER or MetaCyc_GJAO_86_MONOMER or MetaCyc_GJAO_4128_MONOMER or MetaCyc_GJAO_4129_MONOMER or MetaCyc_GJAO_4219_MONOMER or MetaCyc_GJAO_4220_MONOMER. KEGG R00006, R00226.
- H(+) + 2-methyl-3-oxosuccinate(2-) <=> CO(2) + 2-oxobutanoate in the intracellular. methyloxaloacetate carboxy-lyase (2-oxobutanoate-forming) (EC 1.1.1.n5, 4.1.1.3), no gene assigned. KEGG R00995.
- CoA + itaconate(2-) + ATP <=> itaconyl-CoA(5-) + ADP + phosphate in the intracellular. Itaconate:CoA ligase (ADP-forming) (EC 6.2.1.5), encoded by E2348C_0607 or E2348C_0608 or E2348C_4373 or E2348C_4374. KEGG R02404.
- L-glutamate <=> threo-3-methyl-L-aspartate(1-) in the intracellular. L-threo-3-Methylaspartate carboxy-aminomethylmutase (EC 5.4.99.1), encoded by E2348C_0612 or MetaCyc_GJAO_634_MONOMER. KEGG R00262.
- H(+) + threo-3-methyl-L-aspartate(1-) + 2-oxoglutarate <=> H(+) + 2-methyl-3-oxosuccinate(2-) + L-glutamate in the intracellular. R04269, no gene assigned. KEGG R04269.

Genes: E2348C_0076, E2348C_0077, E2348C_0078, E2348C_0082, E2348C_0083, E2348C_3985, E2348C_3986, E2348C_4070, E2348C_4071, MetaCyc_GJAO_85_MONOMER, MetaCyc_GJAO_86_MONOMER, MetaCyc_GJAO_4128_MONOMER, MetaCyc_GJAO_4129_MONOMER, MetaCyc_GJAO_4219_MONOMER, MetaCyc_GJAO_4220_MONOMER, E2348C_0612, MetaCyc_GJAO_634_MONOMER, E2348C_0607, E2348C_0608, E2348C_4373, E2348C_4374